One subsystem of IAI1 (PaulineGHG/aucomana), a genome-scale metabolic model of an organism or community that the file does not name: 5 reactions and 20 genes.

- ATP + acetate <=> ADP + acetyl phosphate in the cytosol. phosphoribosylglycinamide formyltransferase 2, encoded by (ECIAI1_2371) or (ECIAI1_3264) or (ECIAI1_1922).
- phosphate + acetyl-CoA <=> acetyl phosphate + CoA in the cytosol. phosphate acetyltransferase, encoded by (ECIAI1_2506) or (ECIAI1_2372) or (ECIAI1_2591) or (ECIAI1_2511).
- ethanol + NAD+ <=> acetaldehyde + NADH + H+ in the cytosol. alcohol dehydrogenase, 1-propanol preferring, encoded by (ECIAI1_2909) or (ECIAI1_0327) or (ECIAI1_3396) or (ECIAI1_1259) or (ECIAI1_1482) or (ECIAI1_2501) or (ECIAI1_3757) or (ECIAI1_0584) or (ECIAI1_0357).
- acetaldehyde + CoA + NAD+ <=> acetyl-CoA + NADH + H+ in the cytosol. putative aldehyde dehydrogenase, ethanolamine utilization protein, encoded by (ECIAI1_0352) or (ECIAI1_1259) or (ECIAI1_2503).
- ethanolamine => ammonium + acetaldehyde in the cytosol. ethanolamine ammonia-lyase, encoded by (ECIAI1_2497) or (ECIAI1_2498).

Genes: ECIAI1_0352, ECIAI1_1259, ECIAI1_2503, ECIAI1_2371, ECIAI1_3264, ECIAI1_1922, ECIAI1_2909, ECIAI1_0327, ECIAI1_3396, ECIAI1_1482, ECIAI1_2501, ECIAI1_3757, ECIAI1_0584, ECIAI1_0357, ECIAI1_2497, ECIAI1_2498, ECIAI1_2506, ECIAI1_2372, ECIAI1_2591, ECIAI1_2511

Subsystem: ethanolamine utilization